Reactions with no subsystem in Vibrio atlanticus (part 1 of 2)
Subsystem of KBase model GCF_000091465.1, a genome-scale metabolic model of Vibrio atlanticus. It holds 204 reactions and 192 genes.

reaction | equation | compartment | EC | gene rule | PMID
FACOAL160(ISO) | ATP + CoA + fa6 -> PPi + AMP + fa6coa | cytosol | 6.2.1.3 | VS_RS11525 and VS_RS01785 and VS_RS10405 | -
isohexadecanoyl-1-acylglycerol-3-phosphate O-acyltransferase | fa6coa + 1-isohexadecanoyl-sn-glycerol 3-phosphate -> CoA + H+ + 1,2-diisohexadecanoyl-sn-glycerol 3-phosphate | cytosol | 2.3.1.51 | VS_RS10225 and VS_RS02915 and VS_RS12890 | -
isohexadecanoyl-phosphatidate cytidylyltransferase | CTP + 1,2-diisohexadecanoyl-sn-glycerol 3-phosphate <-> PPi + H+ + CDP-1,2-diisohexadecanoylglycerol | cytosol | 2.7.7.41 | VS_RS11025 | -
isohexadecanoyl-CDPdiacylglycerol-serine O-phosphatidyltransferase | L-Serine + CDP-1,2-diisohexadecanoylglycerol -> CMP + 2 H+ + Diisohexadecanoylphosphatidylserine | cytosol | 2.7.8.8 | VS_RS14025 | -
isohexadecanoyl-phosphatidylserine decarboxylase | 2 H+ + Diisohexadecanoylphosphatidylserine <-> CO2 + Diisohexadecanoylphosphatidylethanolamine | cytosol | 4.1.1.65 | VS_RS01175 | -
isohexadecanoyl-CDPdiacylglycerol:sn-glycerol-3-phosphate 3-phosphatidyltransferase | Glycerol-3-phosphate + CDP-1,2-diisohexadecanoylglycerol <-> CMP + Diisohexadecanoylphosphatidylglycerophosphate | cytosol | 2.7.8.5 | VS_RS09150 | -
isohexadecanoyl-Phosphatidylglycerophosphate phosphohydrolase | H2O + Diisohexadecanoylphosphatidylglycerophosphate -> Phosphate + H+ + Diisohexadecanoylphosphatidylglycerol | cytosol | 3.1.3.27 | VS_RS11315 or VS_RS20675 | -
isohexadecanoyl-cardiolipin synthase | 2 Diisohexadecanoylphosphatidylglycerol <-> Glycerol + Isohexadecanoylcardiolipin (B. subtilis) | cytosol | - | VS_RS09285 and VS_RS15315 | -
stearoyl-cardiolipin synthase | 2 Phosphatidylglycerol dioctadecanoyl <-> Glycerol + Stearoylcardiolipin (B. subtilis) | cytosol | - | VS_RS09285 and VS_RS15315 | -
isoheptadecanoyl-cardiolipin synthase | 2 Diisoheptadecanoylphosphatidylglycerol <-> Glycerol + Isoheptadecanoylcardiolipin (B. subtilis) | cytosol | - | VS_RS09285 and VS_RS15315 | -
anteisoheptadecanoyl-cardiolipin synthase | 2 Dianteisoheptadecanoylphosphatidylglycerol <-> Glycerol + Anteisoheptadecanoylcardiolipin (B. subtilis) | cytosol | - | VS_RS09285 and VS_RS15315 | -
myristoyl-cardiolipin synthase | 2 Phosphatidylglycerol ditetradecanoyl <-> Glycerol + Myristoylcardiolipin (B. subtilis) | cytosol | - | VS_RS09285 and VS_RS15315 | -
isopentadecanoyl-cardiolipin synthase | 2 Diisopentadecanoylphosphatidylglycerol <-> Glycerol + Isopentadecanoylcardiolipin (B. subtilis) | cytosol | - | VS_RS09285 and VS_RS15315 | -
palmitoyl-cardiolipin synthase | 2 Phosphatidylglycerol dihexadecanoyl <-> Glycerol + Palmitoylcardiolipin (B. subtilis) | cytosol | - | VS_RS09285 and VS_RS15315 | -
isotetradecanoyl-cardiolipin synthase | 2 Diisotetradecanoylphosphatidylglycerol <-> Glycerol + Isotetradecanoylcardiolipin (B. subtilis) | cytosol | - | VS_RS09285 and VS_RS15315 | -
anteisopentadecanoyl-cardiolipin synthase | 2 Dianteisopentadecanoylphosphatidylglycerol <-> Glycerol + Anteisopentadecanoylcardiolipin (B. subtilis) | cytosol | - | VS_RS09285 and VS_RS15315 | -
GramNegativeBiomass auto biomass | 35.5403 H2O + 40.1102 ATP + 0.00309647 NAD + 0.00309647 NADP + 0.00309647 CoA + 0.00309647 FAD + 0.00309647 Pyridoxal phosphate + 0.00309647 S-Adenosyl-L-methionine + 0.219088 L-Glutamate + 0.00309647 Heme + 0.00309647 Mn2+ + 0.50987 Glycine + 0.00309647 Zn2+ + 0.427934 L-Alanine + 0.135407 GTP + 0.285438 L-Lysine + 0.200831 L-Aspartate + 0.00309647 GSH + 0.00309647 Sulfate + 0.246697 L-Arginine + 0.0841036 CTP + 0.219088 L-Glutamine + 0.179456 L-Serine + 0.00309647 TPP + 0.00309647 Cu2+ + 0.127801 L-Methionine + 0.0908319 UTP + 0.00309647 Ca2+ + 0.0472019 L-Tryptophan + 0.154519 L-Phenylalanine + 0.120677 L-Tyrosine + 0.0761465 L-Cysteine + 0.00309647 Tetrahydrofolate + 0.00309647 Cl- + 0.375389 L-Leucine + 0.0179763 dATP + 0.00309647 Putrescine + 0.0792636 L-Histidine + 0.184355 L-Proline + 0.200831 L-Asparagine + 0.00309647 Co2+ + 0.352233 L-Valine + 0.211073 L-Threonine + 0.00309647 Calomide + 0.00309647 10-Formyltetrahydrofolate + 0.00309647 K+ + 0.00309647 Riboflavin + 0.014067 dGTP + 0.00309647 Mg + 0.00309647 Spermidine + 0.241799 L-Isoleucine + 0.00309647 5-Methyltetrahydrofolate + 0.014067 dCTP + 0.0179763 TTP + 0.00309647 Siroheme + 0.0250106 Bactoprenyl diphosphate + 0.00309647 Fe2+ + 0.00309647 fe3 + 0.00309647 ACP + 0.00309647 2-Demethylmenaquinone 8 + 0.0250106 core oligosaccharide lipid A + 0.00309647 Menaquinone 8 + 0.010648 phosphatidylethanolamine dioctadecanoyl + 0.010648 Phosphatidylglycerol dioctadecanoyl + 0.00309647 Ubiquinone-8 + 0.0250106 Peptidoglycan polymer (n subunits) + 0.010648 Diisoheptadecanoylphosphatidylethanolamine + 0.010648 Dianteisoheptadecanoylphosphatidylethanolamine + 0.010648 Diisoheptadecanoylphosphatidylglycerol + 0.010648 Dianteisoheptadecanoylphosphatidylglycerol + 0.010648 Stearoylcardiolipin (B. subtilis) + 0.010648 Isoheptadecanoylcardiolipin (B. subtilis) + 0.010648 Anteisoheptadecanoylcardiolipin (B. subtilis) + Protein biosynthesis + DNA replication + RNA transcription -> 40 ADP + 39.9969 Phosphate + 0.484605 PPi + 40 H+ + 0.00309647 Dimethylbenzimidazole + 0.00309647 Cobinamide + Biomass + 0.00309647 apo-ACP + 0.0250106 Peptidoglycan polymer (n-1 subunits) | cytosol | - | - | -
Peptidoglycan subunit synthesis | Undecaprenyl-diphospho-N-acetylmuramoyl--N-acetylglucosamine-L-ala-D-glu-meso-2-6-diaminopimeloyl-D-ala-D-ala + Peptidoglycan polymer (n-1 subunits) <-> Bactoprenyl diphosphate + Peptidoglycan polymer (n subunits) | cytosol | - | VS_RS13530 and VS_RS11890 | -
isohexadecanoyl-Diacylglycerol kinase | ATP + 1,2-Diisohexadecanoyl-sn-glycerol <-> ADP + 1,2-diisohexadecanoyl-sn-glycerol 3-phosphate | cytosol | 2.7.1.107 | VS_RS14120 | -
isohexadecanoyl-glycerol-3-phosphate O-acyltransferase | Glycerol-3-phosphate + fa6coa -> CoA + 1-isohexadecanoyl-sn-glycerol 3-phosphate | cytosol | 2.3.1.15 | VS_RS14125 or (VS_RS04750 and VS_RS01870) | -
14-methyl-pentadecanoyl-ACP:[acyl-carrier-protein] transferase | CoA + 2 H+ + 14-methyl-pentadecanoyl-ACP <-> fa6coa + ACP | cytosol | 2.3.1.0 | VS_RS04760 | -
[Acyl-carrier-protein] acetyltransferase | CoA + Myristoyl-ACP <-> Myristoyl-CoA + ACP | cytosol | - | VS_RS04760 | -
myristoyl-glycerol-3-phosphate O-acyltransferase | Glycerol-3-phosphate + Myristoyl-CoA -> CoA + 1-tetradecanoyl-sn-glycerol 3-phosphate | cytosol | 2.3.1.15 | VS_RS14125 or (VS_RS04750 and VS_RS01870) | -
myristoyl-1-acylglycerol-3-phosphate O-acyltransferase | H+ + Myristoyl-CoA + 1-tetradecanoyl-sn-glycerol 3-phosphate -> CoA + 1,2-ditetradecanoyl-sn-glycerol 3-phosphate | cytosol | 2.3.1.51 | VS_RS02915 and VS_RS12890 and VS_RS10225 | -
stearyl-ACP:[acyl-carrier-protein] transferase | CoA + H+ + Octodecanoyl-ACP <-> strcoa + ACP | cytosol | 2.3.1.3 | VS_RS04760 | -
stearoyl-1-acylglycerol-3-phosphate O-acyltransferase | H+ + strcoa + 1-octadecanoyl-sn-glycerol 3-phosphate -> CoA + 1,2-dioctadecanoyl-sn-glycerol 3-phosphate | cytosol | 2.3.1.51 | VS_RS02915 and VS_RS12890 and VS_RS10225 | -
13-methyl-tetra-decanoyl-ACP:[acyl-carrier-protein] transferase | CoA + 2 H+ + 13-methyl-tetra-decanoyl-ACP <-> fa3coa + ACP | cytosol | 2.3.1.0 | VS_RS04760 | -
isopentadecanoyl-glycerol-3-phosphate O-acyltransferase | Glycerol-3-phosphate + fa3coa -> CoA + 1-isopentadecanoyl-sn-glycerol 3-phosphate | cytosol | 2.3.1.15 | VS_RS14125 or (VS_RS04750 and VS_RS01870) | -
isopentadecanoyl-1-acylglycerol-3-phosphate O-acyltransferase | fa3coa + 1-isopentadecanoyl-sn-glycerol 3-phosphate -> CoA + H+ + 1,2-diisopentadecanoyl-sn-glycerol 3-phosphate | cytosol | 2.3.1.51 | VS_RS02915 and VS_RS12890 and VS_RS10225 | -
isopentadecanoyl-Diacylglycerol kinase | ATP + 1,2-Diisopentadecanoyl-sn-glycerol <-> ADP + 1,2-diisopentadecanoyl-sn-glycerol 3-phosphate | cytosol | 2.7.1.107 | VS_RS14120 | -
isopentadecanoyl-phosphatidate cytidylyltransferase | CTP + 1,2-diisopentadecanoyl-sn-glycerol 3-phosphate <-> PPi + H+ + CDP-1,2-diisopentadecanoylglycerol | cytosol | 2.7.7.41 | VS_RS11025 | -
isopentadecanoyl-CDPdiacylglycerol:sn-glycerol-3-phosphate 3-phosphatidyltransferase | Glycerol-3-phosphate + CDP-1,2-diisopentadecanoylglycerol <-> CMP + Diisopentadecanoylphosphatidylglycerophosphate | cytosol | 2.7.8.5 | VS_RS09150 | -
isopentadecanoyl-Phosphatidylglycerophosphate phosphohydrolase | H2O + Diisopentadecanoylphosphatidylglycerophosphate -> Phosphate + H+ + Diisopentadecanoylphosphatidylglycerol | cytosol | 3.1.3.27 | VS_RS11315 or VS_RS20675 | -
isopentadecanoyl-CDPdiacylglycerol-serine O-phosphatidyltransferase | L-Serine + CDP-1,2-diisopentadecanoylglycerol -> CMP + 2 H+ + Diisopentadecanoylphosphatidylserine | cytosol | 2.7.8.8 | VS_RS14025 | -
isopentadecanoyl-phosphatidylserine decarboxylase | 2 H+ + Diisopentadecanoylphosphatidylserine <-> CO2 + Diisopentadecanoylphosphatidylethanolamine | cytosol | 4.1.1.65 | VS_RS01175 | -
2-methylbutanoyl-CoA:[acyl-carrier-protein] transferase | 2-Methylbutyryl-CoA + ACP <-> CoA + H+ + 2-methylbutyryl-ACP | cytosol | 2.3.1.0 | VS_RS04760 | -
4-methyl-3-oxo-hexanoyl-ACP:malonyl-[acyl-carrier-protein] C-acyltransferase (decarboxylating) | Malonyl-acyl-carrierprotein- + 2-methylbutyryl-ACP -> CO2 + ACP + 4-methyl-3-oxo-hexanoyl-ACP | cytosol | 2.3.1.0 | VS_RS04755 and VS_RS04775 and VS_RS18130 | -
2-methylpropionyl-CoA:[acyl-carrier-protein] transferase | Isobutyryl-CoA + ACP <-> CoA + H+ + isobutyryl-ACP | cytosol | 2.3.1.0 | VS_RS04760 | -
2-methylpropionyl-ACP:malonyl-[acyl-carrier-protein] C-acyltransferase (decarboxylating) | Malonyl-acyl-carrierprotein- + isobutyryl-ACP -> CO2 + ACP + 4-methyl-3-oxo-pentanoyl-ACP | cytosol | 2.3.1.0 | VS_RS04755 and VS_RS04775 and VS_RS18130 | -
14-methyl-hexa-decanoyl-ACP:[acyl-carrier-protein] transferase | CoA + 2 H+ + 14-methyl-hexa-decanoyl-ACP <-> fa12coa + ACP | cytosol | 2.3.1.0 | VS_RS04760 | -
anteisoheptadecanoyl-1-acylglycerol-3-phosphate O-acyltransferase | fa12coa + 1-anteisoheptadecanoyl-sn-glycerol 3-phosphate -> CoA + H+ + 1,2-dianteisoheptadecanoyl-sn-glycerol 3-phosphate | cytosol | 2.3.1.51 | VS_RS10225 and VS_RS02915 and VS_RS12890 | -
anteisoheptadecanoyl-Diacylglycerol kinase | ATP + 1,2-Dianteisoheptadecanoyl-sn-glycerol <-> ADP + 1,2-dianteisoheptadecanoyl-sn-glycerol 3-phosphate | cytosol | 2.7.1.107 | VS_RS14120 | -
anteisoheptadecanoyl-phosphatidate cytidylyltransferase | CTP + 1,2-dianteisoheptadecanoyl-sn-glycerol 3-phosphate <-> PPi + H+ + CDP-1,2-dianteisoheptadecanoylglycerol | cytosol | 2.7.7.41 | VS_RS11025 | -
anteisoheptadecanoyl-CDPdiacylglycerol-serine O-phosphatidyltransferase | L-Serine + CDP-1,2-dianteisoheptadecanoylglycerol -> CMP + 2 H+ + Dianteisoheptadecanoylphosphatidylserine | cytosol | 2.7.8.8 | VS_RS14025 | -
anteisoheptadecanoyl-phosphatidylserine decarboxylase | 2 H+ + Dianteisoheptadecanoylphosphatidylserine <-> CO2 + Dianteisoheptadecanoylphosphatidylethanolamine | cytosol | 4.1.1.65 | VS_RS01175 | -
anteisoheptadecanoyl-CDPdiacylglycerol:sn-glycerol-3-phosphate 3-phosphatidyltransferase | Glycerol-3-phosphate + CDP-1,2-dianteisoheptadecanoylglycerol <-> CMP + Dianteisoheptadecanoylphosphatidylglycerophosphate | cytosol | 2.7.8.5 | VS_RS09150 | -
anteisoheptadecanoyl-Phosphatidylglycerophosphate phosphohydrolase | H2O + Dianteisoheptadecanoylphosphatidylglycerophosphate -> Phosphate + H+ + Dianteisoheptadecanoylphosphatidylglycerol | cytosol | 3.1.3.27 | VS_RS11315 or VS_RS20675 | -
anteisoheptadecanoyl-glycerol-3-phosphate O-acyltransferase | Glycerol-3-phosphate + fa12coa -> CoA + 1-anteisoheptadecanoyl-sn-glycerol 3-phosphate | cytosol | 2.3.1.15 | VS_RS14125 or (VS_RS04750 and VS_RS01870) | -
12-methyl-tetra-decanoyl-ACP:[acyl-carrier-protein] transferase | CoA + 2 H+ + 12-methyl-tetra-decanoyl-ACP <-> fa4coa + ACP | cytosol | 2.3.1.0 | VS_RS04760 | -
anteisopentadecanoyl-glycerol-3-phosphate O-acyltransferase | Glycerol-3-phosphate + fa4coa -> CoA + 1-anteisopentadecanoyl-sn-glycerol 3-phosphate | cytosol | 2.3.1.15 | VS_RS14125 or (VS_RS04750 and VS_RS01870) | -
anteisopentadecanoyl-1-acylglycerol-3-phosphate O-acyltransferase | fa4coa + 1-anteisopentadecanoyl-sn-glycerol 3-phosphate -> CoA + H+ + 1,2-dianteisopentadecanoyl-sn-glycerol 3-phosphate | cytosol | 2.3.1.51 | VS_RS10225 and VS_RS02915 and VS_RS12890 | -
anteisopentadecanoyl-phosphatidate cytidylyltransferase | CTP + 1,2-dianteisopentadecanoyl-sn-glycerol 3-phosphate <-> PPi + H+ + CDP-1,2-dianteisopentadecanoylglycerol | cytosol | 2.7.7.41 | VS_RS11025 | -
anteisopentadecanoyl-CDPdiacylglycerol-serine O-phosphatidyltransferase | L-Serine + CDP-1,2-dianteisopentadecanoylglycerol -> CMP + 2 H+ + Dianteisopentadecanoylphosphatidylserine | cytosol | 2.7.8.8 | VS_RS14025 | -
anteisopentadecanoyl-phosphatidylserine decarboxylase | 2 H+ + Dianteisopentadecanoylphosphatidylserine <-> CO2 + Dianteisopentadecanoylphosphatidylethanolamine | cytosol | 4.1.1.65 | VS_RS01175 | -
anteisopentadecanoyl-CDPdiacylglycerol:sn-glycerol-3-phosphate 3-phosphatidyltransferase | Glycerol-3-phosphate + CDP-1,2-dianteisopentadecanoylglycerol <-> CMP + Dianteisopentadecanoylphosphatidylglycerophosphate | cytosol | 2.7.8.5 | VS_RS09150 | -
anteisopentadecanoyl-Phosphatidylglycerophosphate phosphohydrolase | H2O + Dianteisopentadecanoylphosphatidylglycerophosphate -> Phosphate + H+ + Dianteisopentadecanoylphosphatidylglycerol | cytosol | 3.1.3.27 | VS_RS11315 or VS_RS20675 | -
anteisopentadecanoyl-Diacylglycerol kinase | ATP + 1,2-Dianteisopentadecanoyl-sn-glycerol <-> ADP + 1,2-dianteisopentadecanoyl-sn-glycerol 3-phosphate | cytosol | 2.7.1.107 | VS_RS14120 | -
12-methyl-tridecanoyl-ACP:[acyl-carrier-protein] transferase | CoA + 2 H+ + 12-methyl-tridecanoyl-ACP <-> fa1coa + ACP | cytosol | 2.3.1.0 | VS_RS04760 | -
isotetradecanoyl-1-acylglycerol-3-phosphate O-acyltransferase | fa1coa + 1-isotetradecanoyl-sn-glycerol 3-phosphate -> CoA + H+ + 1,2-diisotetradecanoyl-sn-glycerol 3-phosphate | cytosol | 2.3.1.51 | VS_RS10225 and VS_RS02915 and VS_RS12890 | -
isotetradecanoyl-phosphatidate cytidylyltransferase | CTP + 1,2-diisotetradecanoyl-sn-glycerol 3-phosphate <-> PPi + H+ + CDP-1,2-diisotetradecanoylglycerol | cytosol | 2.7.7.41 | VS_RS11025 | -
isotetradecanoyl-CDPdiacylglycerol-serine O-phosphatidyltransferase | L-Serine + CDP-1,2-diisotetradecanoylglycerol -> CMP + 2 H+ + Diisotetradecanoylphosphatidylserine | cytosol | 2.7.8.8 | VS_RS14025 | -
isotetradecanoyl-phosphatidylserine decarboxylase | 2 H+ + Diisotetradecanoylphosphatidylserine <-> CO2 + Diisotetradecanoylphosphatidylethanolamine | cytosol | 4.1.1.65 | VS_RS01175 | -
isotetradecanoyl-CDPdiacylglycerol:sn-glycerol-3-phosphate 3-phosphatidyltransferase | Glycerol-3-phosphate + CDP-1,2-diisotetradecanoylglycerol <-> CMP + Diisotetradecanoylphosphatidylglycerophosphate | cytosol | 2.7.8.5 | VS_RS09150 | -
isotetradecanoyl-Phosphatidylglycerophosphate phosphohydrolase | H2O + Diisotetradecanoylphosphatidylglycerophosphate -> Phosphate + H+ + Diisotetradecanoylphosphatidylglycerol | cytosol | 3.1.3.27 | VS_RS11315 or VS_RS20675 | -
isotetradecanoyl-Diacylglycerol kinase | ATP + 1,2-Diisotetradecanoyl-sn-glycerol <-> ADP + 1,2-diisotetradecanoyl-sn-glycerol 3-phosphate | cytosol | 2.7.1.107 | VS_RS14120 | -
isotetradecanoyl-glycerol-3-phosphate O-acyltransferase | Glycerol-3-phosphate + fa1coa -> CoA + 1-isotetradecanoyl-sn-glycerol 3-phosphate | cytosol | 2.3.1.15 | VS_RS14125 or (VS_RS04750 and VS_RS01870) | -
15-methyl-hexa-decanoyl-ACP:[acyl-carrier-protein] transferase | CoA + 2 H+ + 15-methyl-hexa-decanoyl-ACP <-> fa11coa + ACP | cytosol | 2.3.1.0 | VS_RS04760 | -
isoheptadecanoyl-glycerol-3-phosphate O-acyltransferase | Glycerol-3-phosphate + fa11coa -> CoA + 1-isoheptadecanoyl-sn-glycerol 3-phosphate | cytosol | 2.3.1.15 | VS_RS14125 or (VS_RS04750 and VS_RS01870) | -
isoheptadecanoyl-1-acylglycerol-3-phosphate O-acyltransferase | fa11coa + 1-isoheptadecanoyl-sn-glycerol 3-phosphate -> CoA + H+ + 1,2-diisoheptadecanoyl-sn-glycerol 3-phosphate | cytosol | 2.3.1.51 | VS_RS02915 and VS_RS12890 and VS_RS10225 | -
isoheptadecanoyl-Diacylglycerol kinase | ATP + 1,2-Diisoheptadecanoyl-sn-glycerol <-> ADP + 1,2-diisoheptadecanoyl-sn-glycerol 3-phosphate | cytosol | 2.7.1.107 | VS_RS14120 | -
isoheptadecanoyl-phosphatidate cytidylyltransferase | CTP + 1,2-diisoheptadecanoyl-sn-glycerol 3-phosphate <-> PPi + H+ + CDP-1,2-diisoheptadecanoylglycerol | cytosol | 2.7.7.41 | VS_RS11025 | -
isoheptadecanoyl-CDPdiacylglycerol-serine O-phosphatidyltransferase | L-Serine + CDP-1,2-diisoheptadecanoylglycerol -> CMP + 2 H+ + Diisoheptadecanoylphosphatidylserine | cytosol | 2.7.8.8 | VS_RS14025 | -
isoheptadecanoyl-phosphatidylserine decarboxylase | 2 H+ + Diisoheptadecanoylphosphatidylserine <-> CO2 + Diisoheptadecanoylphosphatidylethanolamine | cytosol | 4.1.1.65 | VS_RS01175 | -
isoheptadecanoyl-CDPdiacylglycerol:sn-glycerol-3-phosphate 3-phosphatidyltransferase | Glycerol-3-phosphate + CDP-1,2-diisoheptadecanoylglycerol <-> CMP + Diisoheptadecanoylphosphatidylglycerophosphate | cytosol | 2.7.8.5 | VS_RS09150 | -
isoheptadecanoyl-Phosphatidylglycerophosphate phosphohydrolase | H2O + Diisoheptadecanoylphosphatidylglycerophosphate -> Phosphate + H+ + Diisoheptadecanoylphosphatidylglycerol | cytosol | 3.1.3.27 | VS_RS11315 or VS_RS20675 | -
3-methylbutanoyl-CoA:[acyl-carrier-protein] transferase | Isovaleryl-CoA + ACP <-> CoA + H+ + isovaleryl-ACP | cytosol | 2.3.1.0 | VS_RS04760 | -
3-methylbutanoyl-ACP:malonyl-[acyl-carrier-protein] C-acyltransferase (decarboxylating) | Malonyl-acyl-carrierprotein- + isovaleryl-ACP -> CO2 + ACP + 5-methyl-3-oxo-hexanoyl-ACP | cytosol | 2.3.1.0 | VS_RS04775 and VS_RS04755 and VS_RS18130 | -
5-methyl-3-oxo-hexanoyl-ACP:NADP+ oxidoreductase | NADPH + H+ + 5-methyl-3-oxo-hexanoyl-ACP <-> NADP + 5-methyl-3-hydroxy-hexanoyl-ACP | cytosol | 1.1.1.0 | VS_RS04765 | -
5-methyl-3-hydroxy-hexanoyl-ACP hydro-lyase | 5-methyl-3-hydroxy-hexanoyl-ACP -> H2O + 5-methyl-trans-hex-2-enoyl-ACP | cytosol | 4.2.1.0 | - | -
5-methyl-trans-hex-2-enoyl-ACP:NADP+ oxidoreductase (A-specific) | NADPH + H+ + 5-methyl-trans-hex-2-enoyl-ACP -> NADP + 5-methyl-hexanoyl-ACP | cytosol | 1.3.1.0 | - | -
5-methyl-hexanoyl-ACP:malonyl-[acyl-carrier-protein] C-acyltransferase (decarboxylating) | Malonyl-acyl-carrierprotein- + 5-methyl-hexanoyl-ACP -> CO2 + ACP + 7-methyl-3-oxo-octanoyl-ACP | cytosol | 2.3.1.0 | VS_RS04775 and VS_RS04755 and VS_RS18130 | -
7-methyl-3-oxo-octanoyl-ACP:NADP+ oxidoreductase | NADPH + H+ + 7-methyl-3-oxo-octanoyl-ACP <-> NADP + 7-methyl-3-hydroxy-octanoyl-ACP | cytosol | 1.1.1.0 | VS_RS04765 | -
7-methyl-3-hydroxy-octanoyl-ACP hydro-lyase | 7-methyl-3-hydroxy-octanoyl-ACP -> H2O + 7-methyl-trans-oct-2-enoyl-ACP | cytosol | 4.2.1.0 | - | -
7-methyl-trans-oct-2-enoyl-ACP:NADP+ oxidoreductase (A-specific) | NADPH + H+ + 7-methyl-trans-oct-2-enoyl-ACP -> NADP + 7-methyl-octanoyl-ACP | cytosol | 1.3.1.0 | - | -
7-methyl-octanoyl-ACP:malonyl-[acyl-carrier-protein] C-acyltransferase (decarboxylating) | Malonyl-acyl-carrierprotein- + 7-methyl-octanoyl-ACP -> CO2 + ACP + 9-methyl-3-oxo-decanoyl-ACP | cytosol | 2.3.1.0 | VS_RS04775 and VS_RS04755 and VS_RS18130 | -
9-methyl-3-oxo-decanoyl-ACP:NADP+ oxidoreductase | NADPH + H+ + 9-methyl-3-oxo-decanoyl-ACP <-> NADP + 9-methyl-3-hydroxy-decanoyl-ACP | cytosol | 1.1.1.0 | VS_RS04765 | -
9-methyl-3-hydroxy-decanoyl-ACP hydro-lyase | 9-methyl-3-hydroxy-decanoyl-ACP -> H2O + 9-methyl-trans-dec-2-enoyl-ACP | cytosol | 4.2.1.0 | - | -
9-methyl-trans-dec-2-enoyl-ACP:NAD+ oxidoreductase (A-specific) | NADH + H+ + 9-methyl-trans-dec-2-enoyl-ACP -> NAD + 9-methyl-decanoyl-ACP | cytosol | 1.3.1.0 | - | -
9-methyl-decanoyl-ACP:malonyl-[acyl-carrier-protein] C-acyltransferase (decarboxylating) | Malonyl-acyl-carrierprotein- + 9-methyl-decanoyl-ACP -> CO2 + ACP + 11-methyl-3-oxo-dodecanoyl-ACP | cytosol | 2.3.1.0 | VS_RS18130 and VS_RS04755 and VS_RS04775 | -
11-methyl-3-oxo-dodecanoyl-ACP:NADP+ oxidoreductase | NADPH + H+ + 11-methyl-3-oxo-dodecanoyl-ACP <-> NADP + 11-methyl-3-hydroxy-dodecanoyl-ACP | cytosol | 1.1.1.0 | VS_RS04765 | -
11-methyl-3-hydroxy-dodecanoyl-ACP hydro-lyase | 11-methyl-3-hydroxy-dodecanoyl-ACP -> H2O + 11-methyl-trans-dodec-2-enoyl-ACP | cytosol | 4.2.1.0 | - | -
11-methyl-trans-dodec-2-enoyl-ACP:NAD+ oxidoreductase (A-specific) | NADH + H+ + 11-methyl-trans-dodec-2-enoyl-ACP -> NAD + 11-methyl-dodecanoyl-ACP | cytosol | 1.3.1.0 | - | -
11-methyl-dodecanoyl-ACP:malonyl-[acyl-carrier-protein] C-acyltransferase (decarboxylating) | Malonyl-acyl-carrierprotein- + 11-methyl-dodecanoyl-ACP -> CO2 + ACP + 13-methyl-3-oxo-tetra-decanoyl-ACP | cytosol | 2.3.1.0 | VS_RS04775 and VS_RS04755 and VS_RS18130 | -
13-methyl-3-oxo-tetra-decanoyl-ACP:NADP+ oxidoreductase | NADPH + H+ + 13-methyl-3-oxo-tetra-decanoyl-ACP <-> NADP + 13-methyl-3-hydroxy-tetra-decanoyl-ACP | cytosol | 1.1.1.0 | VS_RS04765 | -